Psychrobacter_cryohalolentis_S24_bc20_testmultiplegenomes (TheMEMOLab/SalmonMicrobialGenomeAtlas_SMGA): Tryptophan metabolism
Organism: Psychrobacter cryohalolentis
9 reactions and 14 genes.

1. Acetyl Coenzyme A C-Acetyltransferase, EC 2.3.1.9
   2 Acetyl-CoA <=> Acetoacetyl-CoA + CoA  (cytosol)
   Genes: (Psychrobacter_cryohalolentis_S24_bc20__testmultiplegenomes.RAST.CDS.304 or Psychrobacter_cryohalolentis_S24_bc20__testmultiplegenomes.RAST.CDS.1389 or Psychrobacter_cryohalolentis_S24_bc20__testmultiplegenomes.RAST.CDS.1682 or Psychrobacter_cryohalolentis_S24_bc20__testmultiplegenomes.RAST.CDS.1041) or (Psychrobacter_cryohalolentis_S24_bc20__testmultiplegenomes.RAST.CDS.1185 or Psychrobacter_cryohalolentis_S24_bc20__testmultiplegenomes.RAST.CDS.2411 or Psychrobacter_cryohalolentis_S24_bc20__testmultiplegenomes.RAST.CDS.1682 or Psychrobacter_cryohalolentis_S24_bc20__testmultiplegenomes.RAST.CDS.304)

2. anthranilate synthase, EC 4.1.3.27
   chorismate + L-glutamine => anthranilate + L-glutamate + H+ + Pyruvate  (cytosol)
   Genes: (Psychrobacter_cryohalolentis_S24_bc20__testmultiplegenomes.RAST.CDS.2090 or Psychrobacter_cryohalolentis_S24_bc20__testmultiplegenomes.RAST.CDS.1566) and Psychrobacter_cryohalolentis_S24_bc20__testmultiplegenomes.RAST.CDS.2089

3. anthranilate phosphoribosyltransferase, EC 2.4.2.18
   anthranilate + 5-Phospho-alpha-D-ribose 1-diphosphate => Diphosphate + N-(5-Phospho-D-ribosyl)anthranilate  (cytosol)
   Genes: Psychrobacter_cryohalolentis_S24_bc20__testmultiplegenomes.RAST.CDS.1567

4. phosphoribosylanthranilate isomerase, EC 5.3.1.24
   N-(5-Phospho-D-ribosyl)anthranilate <=> 1-(2-Carboxyphenylamino)-1-deoxy-D-ribulose 5-phosphate  (cytosol)
   Genes: Psychrobacter_cryohalolentis_S24_bc20__testmultiplegenomes.RAST.CDS.513

5. indole-3-glycerol-phosphate synthase, EC 4.1.1.48
   1-(2-Carboxyphenylamino)-1-deoxy-D-ribulose 5-phosphate + H+ => C-(3-Indolyl)-glycerol 3-phosphate + CO2 + H2O  (cytosol)
   Genes: Psychrobacter_cryohalolentis_S24_bc20__testmultiplegenomes.RAST.CDS.1568

6. tryptophan synthase (indoleglycerol phosphate), EC 4.2.1.20
   C-(3-Indolyl)-glycerol 3-phosphate + L-serine => Glyceraldehyde 3-phosphate + H2O + L-tryptophan  (cytosol)
   Genes: Psychrobacter_cryohalolentis_S24_bc20__testmultiplegenomes.RAST.CDS.515 and Psychrobacter_cryohalolentis_S24_bc20__testmultiplegenomes.RAST.CDS.514

7. (1S,2R)-1-C-(indol-3-yl)glycerol 3-phosphate
   C-(3-Indolyl)-glycerol 3-phosphate <=> Glyceraldehyde 3-phosphate + Indole  (cytosol)
   Genes: Psychrobacter_cryohalolentis_S24_bc20__testmultiplegenomes.RAST.CDS.514 and Psychrobacter_cryohalolentis_S24_bc20__testmultiplegenomes.RAST.CDS.515

8. tryptophan synthase (indole), EC 4.2.1.122, 4.2.1.20
   Indole + L-serine => H2O + L-tryptophan  (cytosol)
   Genes: Psychrobacter_cryohalolentis_S24_bc20__testmultiplegenomes.RAST.CDS.515 and Psychrobacter_cryohalolentis_S24_bc20__testmultiplegenomes.RAST.CDS.514

9. anthranilate synthase 2, EC 4.1.3.27
   chorismate + Ammonium => anthranilate + H2O + H+ + Pyruvate  (cytosol)
   Genes: Psychrobacter_cryohalolentis_S24_bc20__testmultiplegenomes.RAST.CDS.2089 and (Psychrobacter_cryohalolentis_S24_bc20__testmultiplegenomes.RAST.CDS.1566 or Psychrobacter_cryohalolentis_S24_bc20__testmultiplegenomes.RAST.CDS.2090)